One subsystem of AGORA2 Bifidobacterium breve MCC 0305, a genome-scale metabolic model of Bifidobacterium breve MCC 0305, version 2.01: 7 reactions.

- glycochenodeoxycholate + H2O → chenodeoxycholate + Glycine + H+ in the extracellular space. Glycochenodeoxycholate hydrolysis by bile salt hydrolase (EC 3.5.1.24), no gene assigned.
- glycocholate + H2O → Cholate + Glycine + H+ in the extracellular space. Glycocholate hydrolysis by bile salt hydrolase (EC 3.5.1.24), no gene assigned.
- Glycodeoxycholic Acid + H2O → deoxycholic acid + Glycine + H+ in the extracellular space. Glycodeoxycholate hydrolysis by bile salt hydrolase (EC 3.5.1.24), no gene assigned.
- H2O + taurochenodeoxycholate → chenodeoxycholate + H+ + Taurine in the extracellular space. Taurochenodeoxycholate hydrolysis by bile salt hydrolase (EC 3.5.1.24, EC 3.5.1.74), no gene assigned.
- H2O + taurocholate → Cholate + H+ + Taurine in the extracellular space. Taurocholate hydrolysis by bile salt hydrolase (EC 3.5.1.24), no gene assigned.
- H2O + Taurodeoxycholic acid → deoxycholic acid + Taurine in the extracellular space. Taurodeoxycholate hydrolysis by bile salt hydrolase (EC 3.5.1.24), no gene assigned.
- taurolithocholate + H2O → lithocholate + Taurine in the extracellular space. Taurolithocholate hydrolysis by bile salt hydrolase (EC 3.5.1.24), no gene assigned.

Subsystem: Bile acid metabolism